One subsystem of KBase model GCF_000306785.1, a genome-scale metabolic model of Modestobacter italicus: 19 reactions and 20 genes.
The model file names no subsystems; reactions are grouped by the subsystem or pathway that their identifiers have in BiGG, VMH, KEGG or MetaCyc, so a group may be only a fragment of its pathway.

1. L-arogenate:NADP+ oxidoreductase, EC 1.3.1.78, 1.3.1.79
   NADP + Pretyrosine => NADPH + CO2 + L-Tyrosine  (cytosol)
   Genes: MODMU_RS02595

2. ATP:shikimate 3-phosphotransferase, EC 2.7.1.71
   ATP + Shikimate <=> ADP + H+ + 3-phosphoshikimate  (cytosol)
   Genes: MODMU_RS15865

3. Phosphoenolpyruvate:3-phosphoshikimate 5-O-(1-carboxyvinyl)-transferase, EC 2.5.1.19
   Phosphoenolpyruvate + 3-phosphoshikimate <=> Phosphate + 5-O--1-Carboxyvinyl-3-phosphoshikimate  (cytosol)
   Genes: MODMU_RS21725

4. 5-O-(1-Carboxyvinyl)-3-phosphoshikimate phosphate-lyase (chorismate-forming), EC 4.2.3.5
   5-O--1-Carboxyvinyl-3-phosphoshikimate => Phosphate + Chorismate  (cytosol)
   Genes: MODMU_RS15870

5. Chorismate pyruvate-lyase (amino-accepting), EC 4.1.3.27
   L-Glutamine + Chorismate => Pyruvate + L-Glutamate + H+ + Anthranilate  (cytosol)
   Genes: MODMU_RS16260 and MODMU_RS00165

6. N-(5-Phospho-D-ribosyl)anthranilate:pyrophosphate phosphoribosyl-transferase, EC 2.4.2.18
   Anthranilate + PRPP => PPi + H+ + N-5-phosphoribosyl-anthranilate  (cytosol)
   Genes: MODMU_RS16840

7. N-(5-Phospho-beta-D-ribosyl)anthranilate ketol-isomerase, EC 5.3.1.24
   N-5-phosphoribosyl-anthranilate => 1-(2-carboxyphenylamino)-1-deoxyribulose 5-phosphate  (cytosol)

8. 1-(2-Carboxyphenylamino)-1-deoxy-D-ribulose-5-phosphate carboxy-lyase(cyclizing), EC 4.1.1.48
   H+ + 1-(2-carboxyphenylamino)-1-deoxyribulose 5-phosphate => H2O + CO2 + Indoleglycerol phosphate  (cytosol)
   Genes: MODMU_RS16250

9. (1S,2R)-1-C-(indol-3-yl)glycerol 3-phosphate D-glyceraldehyde-3-phosphate-lyase, EC 4.1.2.8, 4.2.1.20
   Indoleglycerol phosphate <=> Glyceraldehyde3-phosphate + indol  (cytosol)
   Genes: MODMU_RS16240 and MODMU_RS16245

10. L-serine hydro-lyase (adding indole; L-tryptophan-forming), EC 4.2.1.122, 4.2.1.20
   L-Serine + indol => H2O + L-Tryptophan  (cytosol)
   Genes: MODMU_RS16240 and MODMU_RS16245

11. Chorismate pyruvatemutase, EC 5.4.99.5
   Chorismate => Prephenate  (cytosol)
   Genes: MODMU_RS15030

12. prephenate hydro-lyase (decarboxylating; phenylpyruvate-forming), EC 4.2.1.51, 4.2.1.91
   H+ + Prephenate => H2O + CO2 + Phenylpyruvate  (cytosol)
   Genes: MODMU_RS01385

13. L-arogenate:2-oxoglutarate aminotransferase, EC 2.6.1.57, 2.6.1.78
   Oxaloacetate + Pretyrosine <=> L-Aspartate + Prephenate  (cytosol)
   Genes: MODMU_RS22815

14. chorismate pyruvate-lyase (amino-accepting; anthranilate-forming), EC 4.1.3.27
   NH3 + Chorismate => H2O + Pyruvate + H+ + Anthranilate  (cytosol)
   Genes: MODMU_RS16260 and MODMU_RS00165

15. Shikimate:NADP+ 3-oxidoreductase, EC 1.1.1.25, 1.1.1.282
   NADP + Shikimate <=> NADPH + H+ + 3-Dehydroshikimate  (cytosol)
   Genes: MODMU_RS15880 or MODMU_RS14140

16. Phosphoenolpyruvate:D-erythrose-4-phosphate C-(1-carboxyvinyl)transferase (phosphate hydrolysing, 2-carboxy-2-oxoethyl-forming), EC 2.5.1.54, 4.1.2.15
   H2O + Phosphoenolpyruvate + D-Erythrose4-phosphate => Phosphate + DAHP  (cytosol)
   Genes: MODMU_RS09820 and MODMU_RS16745

17. 2-Dehydro-3-deoxy-D-arabino-heptonate 7-phosphate phosphate-lyase (cyclyzing), EC 4.2.3.4
   DAHP => Phosphate + 5-Dehydroquinate  (cytosol)
   Genes: MODMU_RS15860

18. 3-Dehydroquinate hydro-lyase, EC 4.2.1.10
   5-Dehydroquinate => H2O + 3-Dehydroshikimate  (cytosol)
   Genes: MODMU_RS14130 and MODMU_RS15855

19. L-arogenate:NAD+ oxidoreductase, EC 1.3.1.43, 1.3.1.79
   NAD + Pretyrosine => NADH + CO2 + L-Tyrosine  (cytosol)
   Genes: MODMU_RS02595

Subsystem: Phenylalanine, tyrosine and tryptophan biosynthesis